One subsystem of AGORA2 Streptococcus agalactiae GB00965, a genome-scale metabolic model of Streptococcus agalactiae GB00965, version 2.01: 10 reactions.

reaction | equation | compartment | EC | gene rule | PMID
Cobinamide adenyltransferase | ATP + Cobinamide + H+ ⇌ Adenosyl cobinamide + triphosphate(5-) | cytosol | 2.5.1.17 | - | -
Adenosyl cobinamide kinase | Adenosyl cobinamide + ATP → Adenosyl cobinamide phosphate + ADP + H+ | cytosol | 2.7.1.156 | - | -
Adenosyl cobinamide phosphate guanyltransferase | Adenosyl cobinamide phosphate + GTP + H+ → Adenosine-GDP-cobinamide + Diphosphate | cytosol | 2.7.1.156 | - | -
Adenosylcobalamin 5-phosphate synthase | Adenosine-GDP-cobinamide + N1-(alpha-D-ribosyl)-5,6-dimethylbenzimidazole → Adenosylcobalamin + GMP + H+ | cytosol | 3.1.3.73 | - | -
Oxygen Independent coproporphyrinogen-III oxidase | 2 S-Adenosyl-L-methionine + Coproporphyrinogen III → 2 CO2 + 2 5-Deoxyadenosine + 2 L-methionine + Protoporphyrinogen IX | cytosol | 1.3.99.22 | - | -
protoporphyrinogen oxidase (anaerobic) | 3 Fumarate + Protoporphyrinogen IX → Protoporphyrin + 3 Succinate | cytosol | 1.3.3.4 | - | -
alpha-ribazole 5-phosphate phosphatase | N1-(5-Phospho-alpha-D-ribosyl)-5,6-dimethylbenzimidazole + H2O → phosphate + N1-(alpha-D-ribosyl)-5,6-dimethylbenzimidazole | cytosol | 3.1.3.- | - | -
uroporphyrinogen methyltransferase | 2 S-Adenosyl-L-methionine + Uroporphyrinogen III → 2 S-Adenosyl-L-homocysteine + dihydrosirohydrochlorin + H+ | cytosol | 2.1.1.107 | - | -
sirohydrochlorin dehydrogenase (NAD) | dihydrosirohydrochlorin + NAD+ → H+ + NADH + sirohydrochlorin | cytosol | 1.3.1.76, 2.1.1.107 | - | -
sirohydrochlorin ferrochelatase | Fe2+ + sirohydrochlorin → 3 H+ + Siroheme | cytosol | 2.1.1.107, 1.3.1.76, 4.99.1.4 | - | -

Subsystem: Vitamin B12 metabolism